A KEGG organism pathway
Organism: Nodularia spumigena (Prokaryotes > Bacteria > Cyanobacteriota > Nodularia)
Derived from the reference map by orthology, which does not show that the pathway is active here.

Reaction sequence 1
1. D-Fructose 6-phosphate <=> D-Mannose 6-phosphate. D-Mannose 6-phosphate <=> D-Fructose 6-phosphate (R00772, EC 5.3.1.8). Catalysed by mannose-6-phosphate isomerase: manA (BMF81_02027), manA_2 (BMF81_03155).
2. D-Mannose 6-phosphate <=> D-Mannose 1-phosphate (R01818, EC 5.4.2.8). Catalysed by mannose-1-phosphate guanylyltransferase / phosphomannomutase: BMF81_01846.
3. D-Mannose 1-phosphate => GDP-mannose. GTP + D-Mannose 1-phosphate <=> Diphosphate + GDP-mannose (R00885, EC 2.7.7.13). Catalysed by mannose-1-phosphate guanylyltransferase: manC (BMF81_01146); mannose-1-phosphate guanylyltransferase / phosphomannomutase: BMF81_01846.

Reaction sequence 2
1. GDP-mannose => GDP-4-dehydro-6-deoxy-D-mannose. GDP-mannose <=> GDP-4-dehydro-6-deoxy-D-mannose + H2O (R00888, EC 4.2.1.47). Catalysed by GDPmannose 4,6-dehydratase: gmd (BMF81_02322).
2. GDP-4-dehydro-6-deoxy-D-mannose => GDP-L-fucose. GDP-L-fucose + NADP+ <=> GDP-4-dehydro-6-deoxy-D-mannose + NADPH + H+ (R05692, EC 1.1.1.271). Catalysed by GDP-L-fucose synthase: fcl (BMF81_02321).

Reaction sequence 3 (genes listed for only part of it)
1. D-Fructose 6-phosphate => D-Glucosamine 6-phosphate. L-Glutamine + D-Fructose 6-phosphate <=> L-Glutamate + D-Glucosamine 6-phosphate (R00768, EC 2.6.1.16). Catalysed by glutamine---fructose-6-phosphate transaminase (isomerizing): glmS (BMF81_02968).
2. D-Glucosamine 6-phosphate => alpha-D-Glucosamine 1-phosphate. Reaction R02060. No gene is listed for this step.
3. alpha-D-Glucosamine 1-phosphate => N-Acetyl-alpha-D-glucosamine 1-phosphate. Acetyl-CoA + alpha-D-Glucosamine 1-phosphate <=> CoA + N-Acetyl-alpha-D-glucosamine 1-phosphate (R05332, EC 2.3.1.157). Catalysed by bifunctional UDP-N-acetylglucosamine pyrophosphorylase / glucosamine-1-phosphate N-acetyltransferase: glmU (BMF81_04197).
4. N-Acetyl-alpha-D-glucosamine 1-phosphate => UDP-N-acetyl-alpha-D-glucosamine. UTP + N-Acetyl-alpha-D-glucosamine 1-phosphate <=> Diphosphate + UDP-N-acetyl-alpha-D-glucosamine (R00416, EC 2.7.7.23). Catalysed by bifunctional UDP-N-acetylglucosamine pyrophosphorylase / glucosamine-1-phosphate N-acetyltransferase: glmU.
5. UDP-N-acetyl-alpha-D-glucosamine => UDP-N-acetyl-3-(1-carboxyvinyl)-D-glucosamine. Phosphoenolpyruvate + UDP-N-acetyl-alpha-D-glucosamine <=> UDP-N-acetyl-3-(1-carboxyvinyl)-D-glucosamine + Orthophosphate (R00660, EC 2.5.1.7). Catalysed by UDP-N-acetylglucosamine 1-carboxyvinyltransferase: murA (BMF81_00982).
6. UDP-N-acetyl-3-(1-carboxyvinyl)-D-glucosamine => UDP-N-acetylmuramate. UDP-N-acetylmuramate + NAD+ <=> UDP-N-acetyl-3-(1-carboxyvinyl)-D-glucosamine + NADH + H+ (R03191, EC 1.3.1.98). Catalysed by UDP-N-acetylmuramate dehydrogenase: murB (BMF81_03481). Alternatively: UDP-N-acetylmuramate + NADP+ <=> UDP-N-acetyl-3-(1-carboxyvinyl)-D-glucosamine + NADPH + H+ (R03192, EC 1.3.1.98). Catalysed by UDP-N-acetylmuramate dehydrogenase: murB.

Reaction sequence 4 (genes listed for only part of it)
1. D-Glucose 1-phosphate => CDP-glucose. CTP + D-Glucose 1-phosphate <=> Diphosphate + CDP-glucose (R00956, EC 2.7.7.33). Catalysed by glucose-1-phosphate cytidylyltransferase: rfbF (BMF81_02396).
2. CDP-glucose => CDP-4-dehydro-6-deoxy-D-glucose. CDP-glucose <=> CDP-4-dehydro-6-deoxy-D-glucose + H2O (R02426, EC 4.2.1.45). Catalysed by CDP-glucose 4,6-dehydratase: rfbG (BMF81_02395).
3. CDP-4-dehydro-6-deoxy-D-glucose => CDP-4-dehydro-3,6-dideoxy-D-glucose. Reaction R03391 or R03392. No gene is listed for this step.
4. CDP-4-dehydro-3,6-dideoxy-D-glucose => CDP-3,6-dideoxy-D-glucose. Reaction R04265. No gene is listed for this step.
5. CDP-3,6-dideoxy-D-glucose <=> CDP-3,6-dideoxy-D-mannose (R04266, EC 5.1.3.10). Catalysed by CDP-paratose 2-epimerase: rfbE (BMF81_04458), rfbE_2 (BMF81_04459).

Reaction sequence 5 (genes listed for only part of it)
1. UDP-glucose => UDP-glucuronate. UDP-glucose + H2O + 2 NAD+ <=> UDP-glucuronate + 2 NADH + 2 H+ (R00286, EC 1.1.1.22). Catalysed by UDPglucose 6-dehydrogenase: tuaD (BMF81_01253).
2. UDP-glucuronate => UDP-D-xylose. UDP-glucuronate <=> UDP-D-xylose + CO2 (R01384, EC 4.1.1.35). Catalysed by UDP-glucuronate decarboxylase: BMF81_01254.
3. UDP-D-xylose <=> UDP-L-arabinose. Reaction R01473. No gene is listed for this step.

Further reactions
  dTDP-4-oxo-6-deoxy-D-glucose <=> dTDP-4-dehydro-beta-L-rhamnose (R06514, EC 5.1.3.13). Catalysed by dTDP-4-dehydrorhamnose 3,5-epimerase: rfbC (BMF81_02394).
  1,6-Anhydro-N-acetyl-beta-muramate => N-Acetylmuramic acid 6-phosphate. ATP + 1,6-Anhydro-N-acetyl-beta-muramate + H2O <=> ADP + N-Acetylmuramic acid 6-phosphate (R12755, EC 2.7.1.170). Catalysed by anhydro-N-acetylmuramic acid kinase: anmK (BMF81_01673).
  alpha-D-Glucose => alpha-D-Glucose 6-phosphate. Polyphosphate + alpha-D-Glucose <=> Polyphosphate + alpha-D-Glucose 6-phosphate (R02189, EC 2.7.1.63). Catalysed by polyphosphate glucokinase: ppgK (BMF81_00219).
  N,N'-Diacetyllegionaminate => CMP-N,N'-diacetyllegionaminate. CTP + N,N'-Diacetyllegionaminate <=> CMP-N,N'-diacetyllegionaminate + Diphosphate (R10182, EC 2.7.7.82). Catalysed by CMP-N,N'-diacetyllegionaminic acid synthase: legF (BMF81_04461).
  UDP-glucose <=> UDP-alpha-D-galactose (R00291, EC 5.1.3.2). Catalysed by UDP-glucose 4-epimerase: galE (BMF81_00330).
  D-Glucose 1-phosphate => ADP-glucose. ATP + D-Glucose 1-phosphate <=> Diphosphate + ADP-glucose (R00948, EC 2.7.7.27). Catalysed by glucose-1-phosphate adenylyltransferase: glgC (BMF81_01880).
  UDP-glucose => UDP-6-sulfoquinovose. UDP-glucose + Sulfite <=> UDP-6-sulfoquinovose + H2O (R05775, EC 3.13.1.1). Catalysed by UDP-sulfoquinovose synthase: sqdB (BMF81_01595).
  D-Fructose => D-Fructose 6-phosphate. ATP + D-Fructose <=> ADP + D-Fructose 6-phosphate (R00760, EC 2.7.1.4). Catalysed by fructokinase: scrK (BMF81_04660).

This pathway is Biosynthesis of nucleotide sugars - Nodularia spumigena.
KEGG pathway nsp01250
Class: Pathway map

Modules complete in this genome
  GDP-L-Fuc biosynthesis, GDP-Man => GDP-L-Fuc (M01016)
  GDP-Man biosynthesis, Fru-6P => GDP-Man (M01000)
